A KEGG organism pathway
Organism: Helicobacter pylori B8 (Prokaryotes > Bacteria > Campylobacterota > Helicobacter)
Projected from a reference pathway through KEGG orthologs, so not all of it need apply to this organism.

Reaction sequence 1 (genes listed for only part of it):
(1) 3-Phospho-D-glycerate => 3-Phosphonooxypyruvate. 3-Phospho-D-glycerate + NAD+ <=> 3-Phosphonooxypyruvate + NADH + H+ (R01513, EC 1.1.1.95). Catalysed by D-3-phosphoglycerate dehydrogenase / 2-oxoglutarate reductase: serA (HPB8_448).
(2) 3-Phosphonooxypyruvate => O-Phospho-L-serine. Reaction R04173. No gene is listed for this step.
(3) O-Phospho-L-serine => L-Serine. O-Phospho-L-serine + H2O <=> L-Serine + Orthophosphate (R00582, EC 3.1.3.3). Catalysed by phosphoserine phosphatase: serB (HPB8_855).

Reaction sequence 2 (genes listed for only part of it):
(1) Formaldehyde => Glycerone. Reaction R01440. No gene is listed for this step.
(2) Glycerone => Glycerone phosphate. Reaction R01011. No gene is listed for this step.
(3) Glycerone phosphate <=> D-Fructose 1,6-bisphosphate. D-Fructose 1,6-bisphosphate <=> Glycerone phosphate + D-Glyceraldehyde 3-phosphate (R01068, EC 4.1.2.13). Catalysed by fructose-bisphosphate aldolase, class II: fbaA (HPB8_1390).
(4) D-Fructose 1,6-bisphosphate => D-Fructose 6-phosphate. D-Fructose 1,6-bisphosphate + H2O <=> D-Fructose 6-phosphate + Orthophosphate (R00762, EC 3.1.3.11). Catalysed by fructose-1,6-bisphosphatase I: fbp (HPB8_1688).

Further reactions:
- Glycine => L-Serine. 5,10-Methylenetetrahydrofolate + Glycine + H2O <=> Tetrahydrofolate + L-Serine (R00945, EC 2.1.2.1). Catalysed by glycine hydroxymethyltransferase: glyA (HPB8_1383).
- 2-Phospho-D-glycerate <=> Phosphoenolpyruvate. 2-Phospho-D-glycerate <=> Phosphoenolpyruvate + H2O (R00658, EC 4.2.1.11). Catalysed by enolase 1/2/3: eno (HPB8_1411).
- Acetyl phosphate <=> Acetyl-CoA. Acetyl-CoA + Orthophosphate <=> CoA + Acetyl phosphate (R00230, EC 2.3.1.8). Catalysed by phosphate acetyltransferase: pta (HPB8_647).
- Acetate <=> Acetyl-CoA. ATP + Acetate + CoA <=> AMP + Diphosphate + Acetyl-CoA (R00235, EC 6.2.1.1). Catalysed by acetyl-CoA synthetase: acsA (HPB8_1163).
- L-Serine => 5,10-Methylenetetrahydromethanopterin. L-Serine + 5,6,7,8-Tetrahydromethanopterin <=> 5,10-Methylenetetrahydromethanopterin + Glycine + H2O (R09099, EC 2.1.2.1). Catalysed by glycine hydroxymethyltransferase: glyA.
- 2-Phospho-D-glycerate <=> 3-Phospho-D-glycerate (R01518, EC 5.4.2.12). Catalysed by 2,3-bisphosphoglycerate-independent phosphoglycerate mutase: pgm (HPB8_572).
- Acetyl-CoA => Pyruvate. 2 Reduced ferredoxin + Acetyl-CoA + CO2 + 2 H+ <=> 2 Oxidized ferredoxin + Pyruvate + CoA (R01196, EC 1.2.7.1). Catalysed by pyruvate ferredoxin oxidoreductase alpha subunit: porA (HPB8_394); pyruvate ferredoxin oxidoreductase beta subunit: porB (HPB8_393); pyruvate ferredoxin oxidoreductase delta subunit: porD (HPB8_395); pyruvate ferredoxin oxidoreductase gamma subunit: porG (HPB8_396).
- Pyruvate => Phosphoenolpyruvate. ATP + Pyruvate + H2O <=> AMP + Phosphoenolpyruvate + Orthophosphate (R00199, EC 2.7.9.2). Catalysed by pyruvate, water dikinase: ppsA (HPB8_1446).
- Trimethylamine N-oxide => Trimethylamine. Trimethylamine + 2 Ferricytochrome c + H2O <=> Trimethylamine N-oxide + 2 Ferrocytochrome c + 2 H+ (R02560, EC 1.7.2.3). Catalysed by trimethylamine-N-oxide reductase (cytochrome c): torZ (HPB8_459).

Compounds on the reference map, across all species:
CO2; Pyruvate; Acetyl-CoA; Acetate; Oxaloacetate; Glycine; Glyoxylate; Formate; L-Serine; Formaldehyde; Phosphoenolpyruvate; L-Tyrosine; D-Fructose 6-phosphate; Tetrahydrofolate; Glycerone phosphate; D-Glyceraldehyde 3-phosphate; Methanol; 5,10-Methylenetetrahydrofolate; (S)-Malate; Hydroxypyruvate; Glycerone; 3-Phospho-D-glycerate; D-Ribulose 5-phosphate; Methylamine; Acetyl phosphate; D-Xylulose 5-phosphate; CO; D-Glycerate; 2-Oxoadipate; D-Fructose 1,6-bisphosphate; Tyramine; Dimethylamine; Trimethylamine; Sulfoacetaldehyde; 2-Phospho-D-glycerate; Methanofuran; Coenzyme F420; Formylmethanofuran; O-Phospho-L-serine; S-Formylglutathione; N-Methyl-L-glutamate; Reduced coenzyme F420; Trimethylamine N-oxide; 5,6,7,8-Tetrahydromethanopterin; 5-Formyl-5,6,7,8-tetrahydromethanopterin; Methane; 3-Phosphonooxypyruvate; Coenzyme M; 2-(Methylthio)ethanesulfonate; 5,10-Methenyltetrahydromethanopterin; L-Malyl-CoA; 5,10-Methylenetetrahydromethanopterin; 5-Methyl-5,6,7,8-tetrahydromethanopterin; Coenzyme B; 5-Amino-6-(1-D-ribitylamino)uracil; Coenzyme M 7-mercaptoheptanoylthreonine-phosphate heterodisulfide; 3-Sulfopyruvate; D-arabino-Hex-3-ulose 6-phosphate; (2R)-O-Phospho-3-sulfolactate; (2R)-3-Sulfolactate; S-(Hydroxymethyl)glutathione; (R)-(Homo)2-citrate; 2-Oxopimelate; 2-Oxosuberate; 7-Oxoheptanoic acid; 7-Mercaptoheptanoic acid; 7-Mercaptoheptanoylthreonine; (-)-threo-Iso(homo)2-citrate; (R)-(Homo)3-citrate; (-)-threo-Iso(homo)3-citrate; 5-Methyl-H4SPT; Tetrahydrosarcinapterin; Coenzyme F420-3; Coenzyme F420-1; Coenzyme F420-0; 7,8-Didemethyl-8-hydroxy-5-deazariboflavin; (2S)-Lactyl-2-diphospho-5'-guanosine; (2S)-2-Phospholactate; cis-(Homo)2-aconitate; cis-(Homo)3-aconitate; gamma-Glutamyltyramine; (5-Formylfuran-3-yl)methyl phosphate; [5-(Aminomethyl)furan-3-yl]methyl phosphate; [5-(Aminomethyl)furan-3-yl]methyl diphosphate; (4-{4-[2-(gamma-L-Glutamylamino)ethyl]phenoxymethyl}furan-2-yl)methanamine; 5-Amino-5-(4-hydroxybenzyl)-6-(D-ribitylimino)-5,6-dihydrouracil; Dehydro coenzyme F420-0; Enolpyruvoyl-2-diphospho-5'-guanosine

This pathway is Methane metabolism - Helicobacter pylori B8.
KEGG pathway hpl00680
Class: Metabolism > Energy metabolism

Methane is metabolized principally by methanotrophs and methanogens in the global carbon cycle. Methanotrophs consume methane as the only source of carbon, while methanogens produce methane as a metabolic byproduct. Methylotrophs, which are microorganisms that can obtain energy for growth by oxidizing one-carbon compounds, such as methanol and methane, are situated between methanotrophs and methanogens. Methanogens can obtain energy for growth by converting a limited number of substrates to methane under anaerobic conditions. Three types of methanogenic pathways are known: CO2 to methane, methanol to methane, and acetate to methane. Methanogens use 2-mercaptoethanesulfonate (CoM; coenzyme M) as the terminal methyl carrier in methanogenesis and have four enzymes for CoM biosynthesis. Coenzyme B-Coenzyme M heterodisulfide reductase (Hdr), requiring for the final reaction steps of methanogenic pathway, is divided into two types: cytoplasmic HdrABC in most methanogens and membrane-bound HdrED in Methanosarcina species. In methanotrophs and methyltrophs methane is oxidized to form formaldehyde, which is at the diverging point for further oxidation to CO2 for energy source and assimilation for biosynthesis. There are three pathways that convert formaldehyde to C2 or C3 compounds: serine pathway, ribulose monophosphate pathway, and xylulose monophosphate pathway. The first two pathways are found in prokaryotes and the third is found in yeast. As a special case of methylotrophs, various amines can be used as carbon sources in trimethylamine metabolism.

Related pathways:
- Glycolysis / Gluconeogenesis; Pentose phosphate pathway; Glycine, serine and threonine metabolism; Lysine biosynthesis; Glyoxylate and dicarboxylate metabolism; Other carbon fixation pathways; Riboflavin metabolism; Folate biosynthesis; Nitrogen metabolism; Sulfur metabolism
